One subsystem of H. lacustris strain nies (asaldivar93/haematococcus_lacustris), a genome-scale metabolic model of an organism or community that the file does not name: 8 reactions and 1 gene.
The model file names no subsystems; reactions are grouped by the subsystem or pathway that their identifiers have in BiGG, VMH, KEGG or MetaCyc, so a group may be only a fragment of its pathway.

reaction | equation | compartment | EC | gene rule | PMID
isochorismate synthase | chorismate <-> Isochorismate | chloroplast | 5.4.4.2 | - | -
homogentisate solanesyltransferase | Homogentisate + all-trans-Nonaprenyl diphosphate -> CO2 + Diphosphate + 2-Methyl-6-solanyl-1,4-benzoquinol | chloroplast | - | GFH15485.1 | -
homogentisate geranylgeranyltransferase | Geranylgeranyl diphosphate + Homogentisate -> CO2 + Diphosphate + 6-Geranylgeranyl-2-methylbenzene-1,4-diol | chloroplast | - | GFH15485.1 | -
octaprenyldihydroxybenzoate synthesis | O2 + 2 3-Octaprenyl-4-hydroxybenzoate -> 2 3-Octaprenyl-4,5-dihydroxybenzoate | chloroplast | - | - | -
octaprenylhydroxymethoxybenzoate carboxy-lyase | H+ + 3-Octaprenyl-4-hydroxy-5-methoxybenzoate -> CO2 + 2-Octaprenyl-6-methoxyphenol | chloroplast | - | - | -
2-octaprenyl-6-methoxyphenol hydroxylase | 0.5 O2 + 2-Octaprenyl-6-methoxyphenol -> 2-Octaprenyl-6-methoxy-1,4-benzoquinol | chloroplast | - | - | -
2-octaprenyl-6-methoxy-benzoquinol methylase | S-Adenosyl-L-methionine + 2-Octaprenyl-6-methoxy-1,4-benzoquinol -> S-Adenosyl-L-homocysteine + H+ + 2-Octaprenyl-3-methyl-6-methoxy- 1,4-benzoquinol | chloroplast | 2.1.1.201 | - | -
2-octaprenyl-3-methyl-6-methoxy-1,4-benzoquinol hydroxylase | H+ + NADPH + O2 + 2-Octaprenyl-3-methyl-6-methoxy- 1,4-benzoquinol -> H2O + NADP+ + 2-Octaprenyl-3-methyl-5-hydroxy-6-methoxy-1,4-benzoquinol | chloroplast | - | - | -

Subsystem: G_Ubiquinone and other terpenoid-quinone biosynthesis